Pathway: Biosynthesis of secondary metabolites - Camelina sativa (false flax) (part 4 of 6)
KEGG pathway csat01110
Organism: Camelina sativa (false flax) (Eukaryotes > Plants > Eudicots > Mustard family)
Derived from the reference map by orthology, which does not show that the pathway is active here.

[Further reactions]
- S-(Phenylacetothiohydroximoyl)-L-cysteine <=> Phenylacetothiohydroximate. S-(Phenylacetothiohydroximoyl)-L-cysteine + H2O <=> Phenylacetothiohydroximate + Pyruvate + Ammonia (R08654, EC 4.4.1.-). Catalysed by S-alkyl-thiohydroximate lyase SUR1: SUR1 (104747796), 104766764.
- Phenylacetothiohydroximate <=> Benzyl-desulfoglucosinolate. UDP-glucose + Phenylacetothiohydroximate <=> UDP + Desulfoglucotropeolin (R03213, EC 2.4.1.195). Catalysed by N-hydroxythioamide S-beta-glucosyltransferase: 104741102, 104756783, 104759733, 104776536.
- Benzyl-desulfoglucosinolate <=> Glucotropaeolin. 3'-Phosphoadenylyl sulfate + Desulfoglucotropeolin <=> Adenosine 3',5'-bisphosphate + Glucotropaeolin (R03214, EC 2.8.2.24). Catalysed by aromatic desulfoglucosinolate sulfotransferase: 104704865, 104713044.
- Links Glucotropaeolin and Phenyl-N-(sulfonatooxy)methanimidothioate. Glucotropaeolin + H2O <=> Phenyl-N-(sulfonatooxy)methanimidothioate + D-Glucose (R13779). Catalysed by myrosinase: 104706917, 104709410, 104722831, 104742660, 104742774, 104758457, 104758594, 104771080, 104771081, 104778056.
- Links Phenyl-N-(sulfonatooxy)methanimidothioate and Phenylacetonitrile. Phenyl-N-(sulfonatooxy)methanimidothioate <=> Phenylacetonitrile + Sulfate + Sulfur (R13795). Catalysed by thiohydroximate-O-sulfate sulfate/sulfur-lyase (nitrile-forming): 104745971, 104745975, 104765478, 104765479, 104765481, 104770869, 104781292.
- L-Phenylalanine <=> N-Hydroxy-L-phenylalanine. L-Phenylalanine + Oxygen + [Reduced NADPH---hemoprotein reductase] <=> N-Hydroxy-L-phenylalanine + [Oxidized NADPH---hemoprotein reductase] + H2O (R09579, EC 1.14.14.40). Catalysed by phenylalanine N-monooxygenase: 104768722, 109128315.
- N-Hydroxy-L-phenylalanine <=> N,N-Dihydroxy-L-phenylalanine. N-Hydroxy-L-phenylalanine + Oxygen + [Reduced NADPH---hemoprotein reductase] <=> N,N-Dihydroxy-L-phenylalanine + [Oxidized NADPH---hemoprotein reductase] + H2O (R09580, EC 1.14.14.40). Catalysed by phenylalanine N-monooxygenase: 104768722, 109128315.
- N,N-Dihydroxy-L-phenylalanine <=> (E)-Phenylacetaldoxime. N,N-Dihydroxy-L-phenylalanine <=> (E)-Phenylacetaldoxime + CO2 + H2O (R09581, EC 1.14.14.40). Catalysed by phenylalanine N-monooxygenase: 104768722, 109128315.
- Caffeate <=> Caffeoyl-CoA. ATP + Caffeate + CoA <=> AMP + Diphosphate + Caffeoyl-CoA (R01943, EC 6.2.1.12). Catalysed by 4-coumarate--CoA ligase: 104700911, 104703904, 104707689, 104714635, 104716015, 104723160, 104731674, 104737380, 104741118, 104742683, 104744060, 104746547, 104746553, 104750307, 104752954, 104758483, 104762477, 104766013, 104766017, 104778081, 104786287, 104786311, 104787492.
- Caffeate <=> Ferulate. S-Adenosyl-L-methionine + Caffeate <=> S-Adenosyl-L-homocysteine + Ferulate (R03366, EC 2.1.1.68). Catalysed by caffeic acid 3-O-methyltransferase / acetylserotonin O-methyltransferase / flavone 3'-O-methyltransferase: 104703789, 104717445, 104722135, 104725937, 104729294, 104730586, 104730602, 104752845, 104761441.
- Ferulate <=> Feruloyl-CoA. ATP + Ferulate + CoA <=> AMP + Diphosphate + Feruloyl-CoA (R02194, EC 6.2.1.12). Catalysed by 4-coumarate--CoA ligase: 104700911, 104703904, 104707689, 104714635, 104716015, 104723160, 104731674, 104737380, 104741118, 104742683, 104744060, 104746547, 104746553, 104750307, 104752954, 104758483, 104762477, 104766013, 104766017, 104778081, 104786287, 104786311, 104787492.
- 5-Hydroxyconiferaldehyde <=> 5-Hydroxyconiferyl alcohol. 5-Hydroxyconiferaldehyde + NADPH + H+ <=> 5-Hydroxyconiferyl alcohol + NADP+ (R06570, EC 1.1.1.195). Catalysed by cinnamyl-alcohol dehydrogenase: 104741683, 104757468, 104777109, 104781878, 104786077, 104792237, 109132537.
- 5-Hydroxyconiferyl alcohol <=> Sinapyl alcohol. 5-Hydroxyconiferyl alcohol + S-Adenosyl-L-methionine <=> Sinapyl alcohol + S-Adenosyl-L-homocysteine (R06577, EC 2.1.1.68). Catalysed by caffeic acid 3-O-methyltransferase / acetylserotonin O-methyltransferase / flavone 3'-O-methyltransferase: 104703789, 104717445, 104722135, 104725937, 104729294, 104730586, 104730602, 104752845, 104761441.
- Sinapyl alcohol <=> Syringyl lignin (R03919, EC 1.11.1.7). Catalysed by peroxidase: 104699796, 104700032, 104700180, 104701512, 104702481, 104702778, 104703009, 104703227, 104705681, 104705794, 104706079, 104706324, 104706529, 104706704, 104707190, 104707429, 104708433, 104708582, 104710661, 104710834, 104711414, 104711415, 104711416, 104711524, 104711636, 104713374, 104713684, 104713945, 104716368, 104716491, 104716767, 104716819, 104717182, 104717652, 104717653, 104717658, 104718121, 104718565, 104718746, 104718971, 104719164, 104719621, 104719677, 104720028, 104720039, 104721010, 104721130, 104721477, 104721661, 104721841, 104722358, 104722359, 104722363, 104722844, 104723495, 104723893, 104724309, 104724376, 104724673, 104725259, 104725697, 104726409, 104726802, 104727041, 104727042, 104727043, 104727284, 104727403, 104727633, 104727957, 104729542, 104729860, 104729917, 104730303, 104730812, 104730813, 104730816, 104731323, 104731792, 104731991, 104732413, 104732824, 104732893, 104733193, 104734537, 104734683, 104735431, 104735536, 104735558, 104735831, 104736057, 104736058, 104736248, 104736418, 104736902, 104736903, 104737127, 104739058, 104739059, 104740124, 104740125, 104741103, 104741696, 104742125, 104742132, 104742142, 104742195, 104742483, 104744241, 104744462, 104744706, 104745884, 104746049, 104747648, 104747745, 104747984, 104749455, 104749627, 104750700, 104751606, 104751880, 104752127, 104753509, 104754668, 104754669, 104755752, 104755753, 104756784, 104757480, 104757975, 104758261, 104759078, 104760198, 104761193, 104761938, 104762560, 104762562, 104762812, 104762937, 104763115, 104763125, 104763131, 104763840, 104763994, 104765551, 104766079, 104767116, 104767170, 104767317, 104768732, 104768875, 104768877, 104769643, 104769759, 104770096, 104770365, 104770779, 104771332, 104771970, 104772445, 104773027, 104773325, 104773326, 104776537, 104777129, 104777596, 104777870, 104780061, 104780735, 104780736, 104780824, 104780930, 104781867, 104781941, 104782135, 104782276, 104782277, 104782358, 104782636, 104782865, 104783999, 104785007, 104785235, 104785542, 104785622, 104785623, 104786016, 104786156, 104786830, 104787943, 104789236, 104789406, 104789407, 104790467, 104790611, 104791139, 104791140, 104791141, 104791228, 104791331, 104792294, 104792498, 104792638, 104792639, 104792719, 104793058, 104793280, 109124402, 109125052, 109132682; peroxiredoxin 6: 104758108, 104777724, 109124606.
- 5-Hydroxyferuloyl-CoA <=> Sinapoyl-CoA. 5-Hydroxyferuloyl-CoA + S-Adenosyl-L-methionine <=> Sinapoyl-CoA + S-Adenosyl-L-homocysteine (R06578, EC 2.1.1.104). Catalysed by caffeoyl-CoA O-methyltransferase: 104721404, 104722333, 104729834, 104741299, 104756994, 104792090.
- Feruloyl-CoA <=> 6-Hydroxyferuloyl-CoA. Feruloyl-CoA + 2-Oxoglutarate + Oxygen <=> 6-Hydroxyferuloyl-CoA + Succinate + CO2 (R11549, EC 1.14.11.61). Catalysed by feruloyl-CoA 6-hydroxylase: 104742969, 104745611, 104765146, 104778096.
- Scopoletin <=> Scopolin. UDP-glucose + Scopoletin <=> UDP + Scopolin (R03594, EC 2.4.1.128). Catalysed by scopoletin glucosyltransferase: 104716733, 104721391, 104729825, 104747371, 104766721, 104792866.
- Scopoletin <=> Fraxetin. Scopoletin + 2-Oxoglutarate + Oxygen <=> Fraxetin + Succinate + CO2 (R12222, EC 1.14.11.60). Catalysed by scopoletin 8-hydroxylase: 104745510, 104748679, 104765057, 104777120.
- Fraxetin <=> Sideretin. Fraxetin + [Reduced NADPH---hemoprotein reductase] + Oxygen <=> Sideretin + [Oxidized NADPH---hemoprotein reductase] + H2O (R12223, EC 1.14.14.164). Catalysed by fraxetin 5-hydroxylase: 104716994, 104720023, 104721639, 104727626, 104730082, 104733184.
- Ferulate <=> 5-Hydroxyferulic acid. Ferulate + NADPH + H+ + Oxygen <=> 5-Hydroxyferulic acid + NADP+ + H2O (R07440, EC 1.14.13.-). Catalysed by ferulate-5-hydroxylase: 104708687, 104716504, 104719913, 104721146, 104727479, 104729559, 104733074, 104737831, 104768622.
- 5-Hydroxyferulic acid <=> Sinapate. S-Adenosyl-L-methionine + 5-Hydroxyferulic acid <=> S-Adenosyl-L-homocysteine + Sinapate (R02379, EC 2.1.1.68). Catalysed by caffeic acid 3-O-methyltransferase / acetylserotonin O-methyltransferase / flavone 3'-O-methyltransferase: 104703789, 104717445, 104722135, 104725937, 104729294, 104730586, 104730602, 104752845, 104761441.
- Sinapate <=> Sinapoyl-CoA. ATP + Sinapate + CoA <=> AMP + Diphosphate + Sinapoyl-CoA (R02221, EC 6.2.1.12). Catalysed by 4-coumarate--CoA ligase: 104700911, 104703904, 104707689, 104714635, 104716015, 104723160, 104731674, 104737380, 104741118, 104742683, 104744060, 104746547, 104746553, 104750307, 104752954, 104758483, 104762477, 104766013, 104766017, 104778081, 104786287, 104786311, 104787492.
- Sinapate <=> 1-O-Sinapoyl-beta-D-glucose. UDP-glucose + Sinapate <=> UDP + 1-O-Sinapoyl-beta-D-glucose (R02380, EC 2.4.1.120). Catalysed by sinapate 1-glucosyltransferase: 104718858, 104723610, 104748912, 104766052.
- 5-Hydroxyferulic acid <=> 5-Hydroxyferuloyl-CoA. 5-Hydroxyferulic acid + CoA + ATP <=> 5-Hydroxyferuloyl-CoA + AMP + Diphosphate (R06583, EC 6.2.1.12). Catalysed by 4-coumarate--CoA ligase: 104700911, 104703904, 104707689, 104714635, 104716015, 104723160, 104731674, 104737380, 104741118, 104742683, 104744060, 104746547, 104746553, 104750307, 104752954, 104758483, 104762477, 104766013, 104766017, 104778081, 104786287, 104786311, 104787492.
- 3,4-Dihydroxy-L-phenylalanine <=> Dopamine. 3,4-Dihydroxy-L-phenylalanine <=> Dopamine + CO2 (R02080, EC 4.1.1.25, 4.1.1.28). Catalysed by tyrosine decarboxylase: 104722011; aromatic-L-amino-acid/L-tryptophan decarboxylase: 104701856, 104710884, 104747835, 104747838, 104750587, 104766799, 104766803.
- Dopamine <=> 3,4-Dihydroxyphenylacetaldehyde. Dopamine + H2O + Oxygen <=> 3,4-Dihydroxyphenylacetaldehyde + Ammonia + Hydrogen peroxide (R04300, EC 1.4.3.21). Catalysed by primary-amine oxidase: 104703890, 104707522, 104714622, 104718225, 104718876, 104723680, 104732138, 104737235, 104741771, 104741773, 104752935, 104757532, 104757533, 104782758, 104785119, 104793173.
- L-Tyrosine <=> 3-(4-Hydroxyphenyl)pyruvate. L-Tyrosine + 2-Oxoglutarate <=> 3-(4-Hydroxyphenyl)pyruvate + L-Glutamate (R00734, EC 2.6.1.1, 2.6.1.5, 2.6.1.9). Catalysed by aspartate aminotransferase, chloroplastic: 104716988, 104721635, 104730077; tyrosine aminotransferase: 104707597, 104716905, 104716943, 104717364, 104717365, 104720487, 104722058, 104722059, 104722060, 104725917, 104729122, 104730504, 104730505, 104731110, 104732579, 104737296, 104761425, 104785743; histidinol-phosphate aminotransferase: 104701854, 104712768, 104751035; aspartate aminotransferase, cytoplasmic: 104703889, 104705418, 104706286, 104714621, 104735164, 104736023, 104752934, 104769382, 104770321; aspartate aminotransferase, mitochondrial: 104700375, 104749778, 104786532; bifunctional aspartate aminotransferase and glutamate/aspartate-prephenate aminotransferase: 104713666, 104751865, 109124540.
- L-Tyrosine <=> Tyramine. L-Tyrosine <=> Tyramine + CO2 (R00736, EC 4.1.1.25, 4.1.1.28). Catalysed by tyrosine decarboxylase: 104722011; aromatic-L-amino-acid/L-tryptophan decarboxylase: 104701856, 104710884, 104747835, 104747838, 104750587, 104766799, 104766803.
- Caffeyl alcohol <=> Coniferyl alcohol. Caffeyl alcohol + S-Adenosyl-L-methionine <=> Coniferyl alcohol + S-Adenosyl-L-homocysteine (R06575, EC 2.1.1.68). Catalysed by caffeic acid 3-O-methyltransferase / acetylserotonin O-methyltransferase / flavone 3'-O-methyltransferase: 104703789, 104717445, 104722135, 104725937, 104729294, 104730586, 104730602, 104752845, 104761441.
- Coniferyl alcohol <=> Coniferin. UDP-glucose + Coniferyl alcohol <=> UDP + Coniferin (R02594, EC 2.4.1.111). Catalysed by coniferyl-alcohol glucosyltransferase: 104700605, 104715534, 104728333, 104729103, 104745489, 104762900, 104773627, 104783989.
- Coniferyl alcohol <=> Guaiacyl lignin (R02596, EC 1.11.1.7). Catalysed by peroxidase: 104699796, 104700032, 104700180, 104701512, 104702481, 104702778, 104703009, 104703227, 104705681, 104705794, 104706079, 104706324, 104706529, 104706704, 104707190, 104707429, 104708433, 104708582, 104710661, 104710834, 104711414, 104711415, 104711416, 104711524, 104711636, 104713374, 104713684, 104713945, 104716368, 104716491, 104716767, 104716819, 104717182, 104717652, 104717653, 104717658, 104718121, 104718565, 104718746, 104718971, 104719164, 104719621, 104719677, 104720028, 104720039, 104721010, 104721130, 104721477, 104721661, 104721841, 104722358, 104722359, 104722363, 104722844, 104723495, 104723893, 104724309, 104724376, 104724673, 104725259, 104725697, 104726409, 104726802, 104727041, 104727042, 104727043, 104727284, 104727403, 104727633, 104727957, 104729542, 104729860, 104729917, 104730303, 104730812, 104730813, 104730816, 104731323, 104731792, 104731991, 104732413, 104732824, 104732893, 104733193, 104734537, 104734683, 104735431, 104735536, 104735558, 104735831, 104736057, 104736058, 104736248, 104736418, 104736902, 104736903, 104737127, 104739058, 104739059, 104740124, 104740125, 104741103, 104741696, 104742125, 104742132, 104742142, 104742195, 104742483, 104744241, 104744462, 104744706, 104745884, 104746049, 104747648, 104747745, 104747984, 104749455, 104749627, 104750700, 104751606, 104751880, 104752127, 104753509, 104754668, 104754669, 104755752, 104755753, 104756784, 104757480, 104757975, 104758261, 104759078, 104760198, 104761193, 104761938, 104762560, 104762562, 104762812, 104762937, 104763115, 104763125, 104763131, 104763840, 104763994, 104765551, 104766079, 104767116, 104767170, 104767317, 104768732, 104768875, 104768877, 104769643, 104769759, 104770096, 104770365, 104770779, 104771332, 104771970, 104772445, 104773027, 104773325, 104773326, 104776537, 104777129, 104777596, 104777870, 104780061, 104780735, 104780736, 104780824, 104780930, 104781867, 104781941, 104782135, 104782276, 104782277, 104782358, 104782636, 104782865, 104783999, 104785007, 104785235, 104785542, 104785622, 104785623, 104786016, 104786156, 104786830, 104787943, 104789236, 104789406, 104789407, 104790467, 104790611, 104791139, 104791140, 104791141, 104791228, 104791331, 104792294, 104792498, 104792638, 104792639, 104792719, 104793058, 104793280, 109124402, 109125052, 109132682; peroxiredoxin 6: 104758108, 104777724, 109124606.
- Coniferyl alcohol <=> 5-Hydroxyconiferyl alcohol. Coniferyl alcohol + NADPH + H+ + Oxygen <=> 5-Hydroxyconiferyl alcohol + NADP+ + H2O (R06573, EC 1.14.13.-). Catalysed by ferulate-5-hydroxylase: 104708687, 104716504, 104719913, 104721146, 104727479, 104729559, 104733074, 104737831, 104768622.
- Caffeic aldehyde <=> Coniferyl aldehyde. Caffeic aldehyde + S-Adenosyl-L-methionine <=> Coniferyl aldehyde + S-Adenosyl-L-homocysteine (R06574, EC 2.1.1.68). Catalysed by caffeic acid 3-O-methyltransferase / acetylserotonin O-methyltransferase / flavone 3'-O-methyltransferase: 104703789, 104717445, 104722135, 104725937, 104729294, 104730586, 104730602, 104752845, 104761441.
- Coniferyl aldehyde <=> Ferulate. Coniferyl aldehyde + H2O + NAD+ <=> Ferulate + NADH + H+ (R05700, EC 1.2.1.68). Catalysed by coniferyl-aldehyde dehydrogenase: 104746994, 104767838.
- Coniferyl aldehyde <=> Ferulate. Coniferyl aldehyde + H2O + NADP+ <=> Ferulate + NADPH + H+ (R05701, EC 1.2.1.68). Catalysed by coniferyl-aldehyde dehydrogenase: 104746994, 104767838.
- 4-Coumaryl alcohol <=> 4-Hydroxycinnamyl alcohol 4-D-glucoside. UDP-glucose + 4-Coumaryl alcohol <=> UDP + 4-Hydroxycinnamyl alcohol 4-D-glucoside (R04005, EC 2.4.1.111). Catalysed by coniferyl-alcohol glucosyltransferase: 104700605, 104715534, 104728333, 104729103, 104745489, 104762900, 104773627, 104783989.
- 4-Coumaryl alcohol <=> p-Hydroxyphenyl lignin (R04007, EC 1.11.1.7). Catalysed by peroxidase: 104699796, 104700032, 104700180, 104701512, 104702481, 104702778, 104703009, 104703227, 104705681, 104705794, 104706079, 104706324, 104706529, 104706704, 104707190, 104707429, 104708433, 104708582, 104710661, 104710834, 104711414, 104711415, 104711416, 104711524, 104711636, 104713374, 104713684, 104713945, 104716368, 104716491, 104716767, 104716819, 104717182, 104717652, 104717653, 104717658, 104718121, 104718565, 104718746, 104718971, 104719164, 104719621, 104719677, 104720028, 104720039, 104721010, 104721130, 104721477, 104721661, 104721841, 104722358, 104722359, 104722363, 104722844, 104723495, 104723893, 104724309, 104724376, 104724673, 104725259, 104725697, 104726409, 104726802, 104727041, 104727042, 104727043, 104727284, 104727403, 104727633, 104727957, 104729542, 104729860, 104729917, 104730303, 104730812, 104730813, 104730816, 104731323, 104731792, 104731991, 104732413, 104732824, 104732893, 104733193, 104734537, 104734683, 104735431, 104735536, 104735558, 104735831, 104736057, 104736058, 104736248, 104736418, 104736902, 104736903, 104737127, 104739058, 104739059, 104740124, 104740125, 104741103, 104741696, 104742125, 104742132, 104742142, 104742195, 104742483, 104744241, 104744462, 104744706, 104745884, 104746049, 104747648, 104747745, 104747984, 104749455, 104749627, 104750700, 104751606, 104751880, 104752127, 104753509, 104754668, 104754669, 104755752, 104755753, 104756784, 104757480, 104757975, 104758261, 104759078, 104760198, 104761193, 104761938, 104762560, 104762562, 104762812, 104762937, 104763115, 104763125, 104763131, 104763840, 104763994, 104765551, 104766079, 104767116, 104767170, 104767317, 104768732, 104768875, 104768877, 104769643, 104769759, 104770096, 104770365, 104770779, 104771332, 104771970, 104772445, 104773027, 104773325, 104773326, 104776537, 104777129, 104777596, 104777870, 104780061, 104780735, 104780736, 104780824, 104780930, 104781867, 104781941, 104782135, 104782276, 104782277, 104782358, 104782636, 104782865, 104783999, 104785007, 104785235, 104785542, 104785622, 104785623, 104786016, 104786156, 104786830, 104787943, 104789236, 104789406, 104789407, 104790467, 104790611, 104791139, 104791140, 104791141, 104791228, 104791331, 104792294, 104792498, 104792638, 104792639, 104792719, 104793058, 104793280, 109124402, 109125052, 109132682; peroxiredoxin 6: 104758108, 104777724, 109124606.
- 5-O-Caffeoylshikimic acid <=> Caffeate. 5-O-Caffeoylshikimic acid + H2O <=> Caffeate + Shikimate (R10701, EC 3.1.1.-). Catalysed by caffeoylshikimate esterase: 104705898, 104735635, 104742779, 104758602, 104782393, 104783352, 104784535, 104785498, 104788617.
- Sinapoyl aldehyde <=> Sinapate. Sinapoyl aldehyde + NAD+ + H2O <=> Sinapate + NADH + H+ (R07441, EC 1.2.1.68). Catalysed by coniferyl-aldehyde dehydrogenase: 104746994, 104767838.
- Sinapoyl aldehyde <=> Sinapate. Sinapoyl aldehyde + NADP+ + H2O <=> Sinapate + NADPH + H+ (R07442, EC 1.2.1.68). Catalysed by coniferyl-aldehyde dehydrogenase: 104746994, 104767838.
- Geranylgeranyl diphosphate <=> Phytyl diphosphate. Geranylgeranyl diphosphate + 3 H+ + 3 NADPH <=> Phytyl diphosphate + 3 NADP+ (R02063, EC 1.3.1.83). Catalysed by geranylgeranyl diphosphate/geranylgeranyl-bacteriochlorophyllide a reductase: 104702172, 104713087, 104751317.
- Geranylgeranyl diphosphate <=> all-trans-Nonaprenyl diphosphate. Geranylgeranyl diphosphate + 5 Isopentenyl diphosphate <=> all-trans-Nonaprenyl diphosphate + 5 Diphosphate (R09251, EC 2.5.1.85). Catalysed by all-trans-nonaprenyl-diphosphate synthase: 104702634, 104713531, 104740392, 104751747, 104756029, 104775809.
- Geranylgeranyl diphosphate <=> (E,E)-Geranyllinalool. Geranylgeranyl diphosphate + H2O <=> (E,E)-Geranyllinalool + Diphosphate (R10533, EC 4.2.3.144). Catalysed by geranyllinalool synthase: 104716016, 104754111.
- (E,E)-Geranyllinalool <=> (E,E)-4,8,12-Trimethyltrideca-1,3,7,11-tetraene. (E,E)-Geranyllinalool + [Reduced NADPH---hemoprotein reductase] + Oxygen <=> (E,E)-4,8,12-Trimethyltrideca-1,3,7,11-tetraene + But-3-en-2-one + [Oxidized NADPH---hemoprotein reductase] + 2 H2O (R10562, EC 1.14.14.58). Catalysed by trimethyltridecatetraene/dimethylnonatriene synthase: 104747068, 104766436, 104789998.
- all-trans-Neurosporene <=> beta-Zeacarotene (R04801, EC 5.5.1.19). Catalysed by lycopene beta-cyclase: 104745202, 104760303, LYC.
- Dimethylallyl diphosphate <=> tRNA containing 6-isopentenyladenosine. Dimethylallyl diphosphate + tRNA adenine <=> Diphosphate + tRNA containing 6-isopentenyladenosine (R01122, EC 2.5.1.75). Catalysed by tRNA dimethylallyltransferase: 104703589, 104706345, 104736074, 104752672, 104770380, 104786946.
- Dimethylallyl diphosphate <=> N6-(delta2-Isopentenyl)-adenosine 5'-monophosphate. Dimethylallyl diphosphate + AMP <=> Diphosphate + N6-(delta2-Isopentenyl)-adenosine 5'-monophosphate (R04038, EC 2.5.1.27). Catalysed by adenylate dimethylallyltransferase (cytokinin synthase): 104699569, 104701473, 104705566, 104706220, 104730983, 104735965, 104741270, 104746867, 104748316, 104749004, 104750663, 104756961, 104759387, 104766279, IPT8 (104767634), 104770241, 104784266, 104787884, 104788590, 104788646, 104788907, 104792695.
- N6-(delta2-Isopentenyl)-adenosine 5'-monophosphate <=> trans-Zeatin riboside monophosphate. N6-(delta2-Isopentenyl)-adenosine 5'-monophosphate + [Reduced NADPH---hemoprotein reductase] + Oxygen <=> trans-Zeatin riboside monophosphate + [Oxidized NADPH---hemoprotein reductase] + H2O (R08055). Catalysed by cytokinin trans-hydroxylase: 104701314, 104719512, 104732998, 104750507, 104787715, 109127337.
- Zeatin <=> trans-Zeatin-7-beta-D-glucoside. Zeatin + UDP-glucose <=> trans-Zeatin-7-beta-D-glucoside + UDP (R08075, EC 2.4.1.-). Catalysed by cytokinin-N-glucosyltransferase: 104708524, 104708525, 104734592, 104734593, 104768781, 104768782.
- Dihydrozeatin <=> Dihydrozeatin-O-glucoside. Dihydrozeatin + UDP-glucose <=> Dihydrozeatin-O-glucoside + UDP (R08076, EC 2.4.1.-). Catalysed by UDP-glucosyltransferase 73C: 104699272, 104711874, 104742365, 104758149, 104777765, 104781170, 104782097, 104782099, 104782100, 104784224, 104785845, 104785847, 104788953, 104788954, 104791582, 104792455, 104792456, 104792458, 104792459, 104792460, 109132820, 109133067; UDP-glucosyltransferase 85A: 104740939, 104740942, 104740943, 104740944, 104756585, 104756586, 104756587, 104756588, UGT85A1 (104756589), 104776356, 104776357, 104776360.
- N6-(Delta2-Isopentenyl)-adenine <=> Adenine. N6-(Delta2-Isopentenyl)-adenine + H2O + Acceptor <=> Adenine + 3-Methyl-2-butenal + Reduced acceptor (R05708, EC 1.5.99.12). Catalysed by cytokinin dehydrogenase: 104701434, 104702290, 104704111, 104706475, 104713195, 104717225, 104721893, 104726241, 104730350, 104733218, 104733803, 104736200, 104747884, 104748975, 104751417, 104770512, 104782642, 104785229, 104789862, 104793063.
- Dimethylallyl diphosphate <=> Isopentenyladenosine-5'-triphosphate. Dimethylallyl diphosphate + ATP <=> Isopentenyladenosine-5'-triphosphate + Diphosphate (R08051, EC 2.5.1.112). Catalysed by adenylate dimethylallyltransferase (cytokinin synthase): 104699569, 104701473, 104705566, 104706220, 104730983, 104735965, 104741270, 104746867, 104748316, 104749004, 104750663, 104756961, 104759387, 104766279, IPT8, 104770241, 104784266, 104787884, 104788590, 104788646, 104788907, 104792695.
- Isopentenyladenosine-5'-triphosphate <=> trans-Zeatin riboside triphosphate. Isopentenyladenosine-5'-triphosphate + [Reduced NADPH---hemoprotein reductase] + Oxygen <=> trans-Zeatin riboside triphosphate + [Oxidized NADPH---hemoprotein reductase] + H2O (R08053). Catalysed by cytokinin trans-hydroxylase: 104701314, 104719512, 104732998, 104750507, 104787715, 109127337.
- Dimethylallyl diphosphate <=> Isoprene. Dimethylallyl diphosphate <=> Isoprene + Diphosphate (R08199, EC 4.2.3.27). Catalysed by isoprene synthase: 104718686, 104723429, 104731915.
- Dimethylallyl diphosphate <=> 1-Hydroxy-2-methyl-2-butenyl 4-diphosphate. Dimethylallyl diphosphate + 2 Oxidized ferredoxin + H2O <=> 1-Hydroxy-2-methyl-2-butenyl 4-diphosphate + 2 Reduced ferredoxin + 2 H+ (R08210, EC 1.17.7.4). Catalysed by 4-hydroxy-3-methylbut-2-en-1-yl diphosphate reductase: 104716708, 104729791.
- Menaquinone <=> Menaquinol. Menaquinone + H+ + NADH <=> Menaquinol + NAD+ (R02964, EC 1.6.5.2). Catalysed by NAD(P)H dehydrogenase (quinone): 104716462, 104717510, 104721099, 104722204, 104725970, 104726461, 104729504, 104730660, 104730719, 104736078, 104761467, 104761981.
- Phylloquinol <=> Phylloquinone. Phylloquinone + NADH + H+ <=> Phylloquinol + NAD+ (R03816, EC 1.6.5.2). Catalysed by NAD(P)H dehydrogenase (quinone): 104716462, 104717510, 104721099, 104722204, 104725970, 104726461, 104729504, 104730660, 104730719, 104736078, 104761467, 104761981.
- L-Glutamate <=> 2-Oxoglutarate. 2 L-Glutamate + NAD+ <=> L-Glutamine + 2-Oxoglutarate + NADH + H+ (R00093, EC 1.4.1.14). Catalysed by glutamate synthase (NADH): 104725863, 104728554, 104761363.
- 2-Oxoglutarate <=> Succinyl-CoA. 2-Oxoglutarate + CoA + NAD+ <=> Succinyl-CoA + CO2 + NADH + H+ (R08549, EC 1.2.1.105). Catalysed by 2-oxoglutarate dehydrogenase E1 component: 104712173, 104727236, 104744208, 104762761, 104781423, 104791830; dihydrolipoyl dehydrogenase: 104718761, 104732009, 104742309, 104746038, 104746068, MTLPD1, 104765540, 104765571, 104777716, 104781785, 104782055; 2-oxoglutarate dehydrogenase E2 component (dihydrolipoamide succinyltransferase): 104717542, 104722241, 104726040, 104730699, 104731352, 104761529.
- L-Glutamate <=> L-Glutamyl 5-phosphate. ATP + L-Glutamate <=> ADP + L-Glutamyl 5-phosphate (R00239, EC 2.7.2.11). Catalysed by delta-1-pyrroline-5-carboxylate synthetase: 104712202, 104781445, 104782439, 104785446, 104791850, 104792812.
- L-Glutamate <=> N-Acetyl-L-glutamate. Acetyl-CoA + L-Glutamate <=> CoA + N-Acetyl-L-glutamate (R00259, EC 2.3.1.1). Catalysed by glutamate N-acetyltransferase / amino-acid N-acetyltransferase: 104782175, 104785759, 104792536.
- Uroporphyrinogen I <=> Coproporphyrinogen I. Uroporphyrinogen I <=> Coproporphyrinogen I + 4 CO2 (R04972, EC 4.1.1.37). Catalysed by uroporphyrinogen decarboxylase: 104779652, 104785353.
- Protoporphyrin <=> Magnesium protoporphyrin. ATP + Protoporphyrin + Magnesium cation + H2O <=> ADP + Orthophosphate + Magnesium protoporphyrin + 2 H+ (R03877, EC 6.6.1.1). Catalysed by magnesium chelatase subunit H: 104709121, 104735370, 104769581; magnesium chelatase subunit D: 104739443, 104755033, 104766715; magnesium chelatase subunit I: 104718469, 104723216, 104724797, 104771840, 104773343.
- Magnesium protoporphyrin <=> Magnesium protoporphyrin monomethyl ester. S-Adenosyl-L-methionine + Magnesium protoporphyrin <=> S-Adenosyl-L-homocysteine + Magnesium protoporphyrin monomethyl ester (R04237, EC 2.1.1.11). Catalysed by magnesium-protoporphyrin O-methyltransferase: 104717761, 104722465, 104730937.
- Heme O <=> Heme A. Heme O + H2O + 2 Acceptor <=> Heme A + 2 Reduced acceptor (R07412, EC 1.17.99.9). Catalysed by heme a synthase: 104761665.
- Heme <=> Biliverdin. Heme + 6 Reduced ferredoxin + 3 Oxygen + 6 H+ <=> Biliverdin + Fe2+ + CO + 6 Oxidized ferredoxin + 3 H2O (R11579, EC 1.14.15.20). Catalysed by heme oxygenase (biliverdin-producing, ferredoxin): 104700848, 104701610, 104705114, 104750204, 104750820, 104754063, 104787073, 104787265, 104788043.
- 3-Phospho-D-glycerate <=> 3-Phospho-D-glyceroyl phosphate. ATP + 3-Phospho-D-glycerate <=> ADP + 3-Phospho-D-glyceroyl phosphate (R01512, EC 2.7.2.3). Catalysed by phosphoglycerate kinase: 104703313, 104714251, 104745499, 104752392, 104765046, PGK1 (104776986).
- 3-Phospho-D-glycerate <=> 3-Phosphonooxypyruvate. 3-Phospho-D-glycerate + NAD+ <=> 3-Phosphonooxypyruvate + NADH + H+ (R01513, EC 1.1.1.95). Catalysed by D-3-phosphoglycerate dehydrogenase / 2-oxoglutarate reductase: 104716726, 104717472, 104721385, 104722161, 104729812, 104733263, 104740471, 104746336, 104756107, 104765815, 104775887, 104784453.
- L-Serine <=> Pyruvate. L-Serine <=> Pyruvate + Ammonia (R00220, EC 4.3.1.19). Catalysed by threonine dehydratase: 104745183, 104758958, 104764702.
- L-Serine <=> O-Phospho-L-serine. O-Phospho-L-serine + H2O <=> L-Serine + Orthophosphate (R00582, EC 3.1.3.3). Catalysed by phosphoserine phosphatase: 104740561, 104756204, 104775982.
- O-Phospho-L-serine <=> 3-Phosphonooxypyruvate. O-Phospho-L-serine + 2-Oxoglutarate <=> 3-Phosphonooxypyruvate + L-Glutamate (R04173, EC 2.6.1.52). Catalysed by phosphoserine aminotransferase: 104716566, 104721214, 104729639, 104747586, 104790694.
- L-Cystathionine <=> L-Homocysteine. L-Cystathionine + H2O <=> L-Homocysteine + Ammonia + Pyruvate (R01286, EC 4.4.1.13). Catalysed by cysteine-S-conjugate beta-lyase: 104712372, 104781607, 104791996.
- L-Methionine <=> 4-Methylthio-2-oxobutanoic acid. L-Methionine + 2-Oxo acid <=> 4-Methylthio-2-oxobutanoic acid + L-Amino acid (R08618, EC 2.6.1.88). Catalysed by methionine transaminase: 104765840.
- 4-Methylthio-2-oxobutanoic acid <=> 2-(2'-Methylthio)ethylmalic acid. 4-Methylthio-2-oxobutanoic acid + Acetyl-CoA + H2O <=> 2-(2'-Methylthio)ethylmalic acid + CoA (R08619, EC 2.3.3.17). Catalysed by methylthioalkylmalate synthase 1: 104706601, 104706602, 104706603, 104736315, 104736316, 104736317, 104770650, 104770651, 104770652.
- 2-(2'-Methylthio)ethylmalic acid <=> 3-(2'-Methylthio)ethylmalic acid (R08620, EC 4.2.1.170). Catalysed by 3-isopropylmalate/(R)-2-methylmalate dehydratase large subunit: 104719113, 104723857, 104732372; 3-isopropylmalate/methylthioalkylmalate dehydratase small subunit: 104781808, 104782825, 104785046, 104788127, 104792177, 104793241.
- 3-(2'-Methylthio)ethylmalic acid <=> 2-Oxo-5-methylthiopentanoic acid. 3-(2'-Methylthio)ethylmalic acid + NAD+ <=> 2-Oxo-5-methylthiopentanoic acid + CO2 + NADH + H+ (R08621, EC 1.1.1.-). Catalysed by 3-isopropylmalate/methylthioalkylmalate dehydrogenase: 104735438, 104769651.
- 2-Oxo-5-methylthiopentanoic acid <=> Homomethionine. 2-Oxo-5-methylthiopentanoic acid + L-Amino acid <=> Homomethionine + 2-Oxo acid (R08622, EC 2.6.1.-). Catalysed by branched-chain amino acid aminotransferase: 104711489, 104727240, 104739613, 104739614, 104739616, 104742544, 104742545, 104744239, 104755218, 104755220, 104757397, 104757398, 104762765, 104768388, 104768401, 104777934, 104777936, 104780791, 104791194.
- Homomethionine <=> 4-Methylthiobutanaldoxime. Homomethionine + 2 [Reduced NADPH---hemoprotein reductase] + 2 Oxygen <=> 4-Methylthiobutanaldoxime + 2 [Oxidized NADPH---hemoprotein reductase] + CO2 + 3 H2O (R08665, EC 1.14.14.42). Catalysed by homomethionine N-monooxygenase: 104740326, 104743340, 104755961, 104755962, 104775479, 104775492.
- 4-Methylthiobutanaldoxime <=> S-(4-Methylthiobutylthiohydroximoyl)-L-cysteine. 4-Methylthiobutanaldoxime + L-Cysteine + [Reduced NADPH---hemoprotein reductase] + Oxygen <=> S-(4-Methylthiobutylthiohydroximoyl)-L-cysteine + [Oxidized NADPH---hemoprotein reductase] + 2 H2O (R08666, EC 1.14.14.43). Catalysed by (methylthio)alkanaldoxime N-monooxygenase: 104719080, 104732331, 104772976, 104773989.
- S-(4-Methylthiobutylthiohydroximoyl)-L-cysteine <=> 4-Methylthiobutylthiohydroximate. S-(4-Methylthiobutylthiohydroximoyl)-L-cysteine + H2O <=> 4-Methylthiobutylthiohydroximate + Pyruvate + Ammonia (R08667, EC 4.4.1.-). Catalysed by S-alkyl-thiohydroximate lyase SUR1: SUR1, 104766764.
- 4-Methylthiobutylthiohydroximate <=> 3-Methylthiopropyl-desulfoglucosinolate. 4-Methylthiobutylthiohydroximate + UDP-glucose <=> 3-Methylthiopropyl-desulfoglucosinolate + UDP (R08668, EC 2.4.1.195). Catalysed by N-hydroxythioamide S-beta-glucosyltransferase: 104741102, 104756783, 104759733, 104776536.
- 3-Methylthiopropyl-desulfoglucosinolate <=> Glucoiberverin. 3-Methylthiopropyl-desulfoglucosinolate + 3'-Phosphoadenylyl sulfate <=> Glucoiberverin + Adenosine 3',5'-bisphosphate (R08669, EC 2.8.2.-). Catalysed by aromatic desulfoglucosinolate sulfotransferase: 104704865, 104713044; aliphatic desulfoglucosinolate sulfotransferase: 104702118, 104740557, 104756199, 104778776.
- L-Homocysteine <=> L-Methionine. 5-Methyltetrahydropteroyltri-L-glutamate + L-Homocysteine <=> Tetrahydropteroyltri-L-glutamate + L-Methionine (R04405, EC 2.1.1.14). Catalysed by 5-methyltetrahydropteroyltriglutamate--homocysteine methyltransferase: 104706094, 104706451, 104736177, 104744476, 104764009, 104770114, 104770483, 104790170, 109125090.
- L-Homocysteine <=> L-Methionine. S-Methyl-L-methionine + L-Homocysteine <=> 2 L-Methionine (R11063, EC 2.1.1.10). Catalysed by homocysteine S-methyltransferase: 104699552, 104710370, 104746736, 104746739, 104748990, 104766170, 104779789, 104787697, 104788663, 104790212.
- 2-Phospho-D-glycerate <=> Phosphoenolpyruvate. 2-Phospho-D-glycerate <=> Phosphoenolpyruvate + H2O (R00658, EC 4.2.1.11). Catalysed by enolase 1/2/3: 104700545, 104702110, 104704388, 104711855, 104713031, 104749925, 104751273, 104781149, 104782074, 104785873, 104786728, 104791555, 104792431.
- 2-Phospho-D-glycerate <=> 3-Phospho-D-glycerate (R01518, EC 5.4.2.11, 5.4.2.12). Catalysed by 2,3-bisphosphoglycerate-dependent phosphoglycerate mutase: 104702588, 104713480, 104728520, 104740915, 104751699, 104756565, 104776338; 2,3-bisphosphoglycerate-independent phosphoglycerate mutase: 104743192, 104755179, 104764544; 2,3-bisphosphoglycerate-dependent phosphoglycerate mutase: 104699043, 104708709, 104711597, 104734428, 104768602, 104780877.
- Ammonia <=> L-Glutamine. L-Glutamine + H2O <=> L-Glutamate + Ammonia (R00256, EC 6.3.5.5). Catalysed by carbamoyl-phosphate synthase large subunit: 104741577, 104757329, 104777018; carbamoyl-phosphate synthase small subunit: 104710617, 104780019, 104790431.
- L-Proline <=> (S)-1-Pyrroline-5-carboxylate. L-Proline + NAD+ <=> (S)-1-Pyrroline-5-carboxylate + NADH + H+ (R01248, EC 1.5.1.2). Catalysed by pyrroline-5-carboxylate reductase: 104705758, 104735501, 104769720.
- L-Proline <=> (S)-1-Pyrroline-5-carboxylate. L-Proline + NADP+ <=> (S)-1-Pyrroline-5-carboxylate + NADPH + H+ (R01251, EC 1.5.1.2). Catalysed by pyrroline-5-carboxylate reductase: 104705758, 104735501, 104769720.
- L-Proline <=> (S)-1-Pyrroline-5-carboxylate. L-Proline + Quinone <=> (S)-1-Pyrroline-5-carboxylate + Hydroquinone (R01253, EC 1.5.5.2). Catalysed by proline dehydrogenase: 104719536, 104720592, 104724226, 104732966, 104773022, 104773171, 104790609.
- ATP + Glycerol <=> ADP + sn-Glycerol 3-phosphate (R00847, EC 2.7.1.30). Catalysed by glycerol kinase: 104703397, 104714332, 104752474.
- Links sn-Glycerol 3-phosphate and Glycerol. sn-Glycerol 3-phosphate + H2O <=> Glycerol + Orthophosphate (R00841, EC 3.1.3.21). Catalysed by (DL)-glycerol-3-phosphatase: 104722373, 104726298, 104730832, 104734246, 104761817.
- ATP + Glycerone <=> ADP + Glycerone phosphate (R01011, EC 2.7.1.29). Catalysed by triose/dihydroxyacetone kinase / FAD-AMP lyase (cyclizing): 104777760.
